Glutamate metabolism in Lactobacillus acidipiscis KCTC 13900
Subsystem of AGORA2 Lactobacillus acidipiscis KCTC 13900, a genome-scale metabolic model of Lactobacillus acidipiscis KCTC 13900, version 2.01. It holds 3 reactions and 3 genes.
Reactions are grouped by the subsystem they have in other AGORA2 strains.

reaction | equation | compartment | EC | gene rule | PMID
glutamate racemase | D-Glutamate <=> L-glutamate | cytoplasm | 5.1.1.3 | GSS_RS00280 | -
Glutamine Synthetase | ATP + L-glutamate + Ammonium => ADP + L-glutamine + H+ + phosphate | cytoplasm | 6.3.1.2 | GSS_RS04395 | -
glutamate dehydrogenase (NADP) | L-glutamate + H2O + NADP+ <=> 2-Oxoglutarate + H+ + NADPH + Ammonium | cytoplasm | 1.4.1.4 | GSS_RS01750 | -

Genes: GSS_RS04395, GSS_RS01750, GSS_RS00280